Cardiolipin Biosynthesis CL(i-15:0/i-15:0/i-17:0/25:0) (PW600008)

Organism: Bos taurus
Category: Metabolic
Propagated by homology from PW451892

Reactions among these elements
1. Dihydroxyacetone phosphate + NADH => Glycerol 3-phosphate + NAD; catalyst: Glycerol-3-phosphate dehydrogenase [NAD(+)], cytoplasmic (GPD1)
2. Isopentadecanoyl-CoA + Glycerol 3-phosphate => Coenzyme A + LysoPA(i-15:0/0:0); catalyst: Glycerol-3-phosphate acyltransferase

Proteins
Glycerol-3-phosphate dehydrogenase [NAD(+)], cytoplasmic (GPD1, Q5EA88); Glycerol-3-phosphate dehydrogenase [NAD(+)], cytoplasmic (GPD1, Q2HJE6); Phosphatidate cytidylyltransferase 2 (CDS2, A0JNC1); CDP-diacylglycerol--glycerol-3-phosphate 3-phosphatidyltransferase, mitochondrial (PGS1, Q2KJ28); Glycerol-3-phosphate acyltransferase; 1-Acyl-sn-glycerol-3-phosphate acyltransferase epsilon; Phosphatidylglycerophosphatase and protein-tyrosine phosphatase 1; Cardiolipin synthase

Genes in the diagram
GPAM, AGPAT4, PTPMT1, CRLS1

Metabolites
CDP-DG(i-15:0/i-15:0); Coenzyme A; Cytidine monophosphate; Cytidine triphosphate; Dihydroxyacetone phosphate; Glycerol 3-phosphate; Hydrogen Ion; Isopentadecanoyl-CoA; LysoPA(i-15:0/0:0); NAD; NADH; PA(i-15:0/i-15:0); PG(16:0/16:0); Phosphate; Pyrophosphate; Water

Summary
Cardiolipin (CL) is an important component of the inner mitochondrial membrane where it constitutes about 20% of the total lipid composition. It is essential for the optimal function of numerous enzymes that are involved in mitochondrial energy metabolism (Wikipedia). Cardiolipin biosynthesis occurs mainly in the mitochondria, but there also exists an alternative synthesis route for CDP-diacylglycerol that takes place in the endoplasmic reticulum. This second route may supplement this pathway. All membrane-localized enzymes are coloured dark green in the image. First, dihydroxyacetone phosphate (or glycerone phosphate) from glycolysis is used by the cytosolic enzyme glycerol-3-phosphate dehydrogenase [NAD(+)] to synthesize sn-glycerol 3-phosphate. Second, the mitochondrial outer membrane enzyme glycerol-3-phosphate acyltransferase esterifies an acyl-group to the sn-1 position of sn-glycerol 3-phosphate to form 1-acyl-sn-glycerol 3-phosphate (lysophosphatidic acid or LPA). Third, the enzyme 1-acyl-sn-glycerol-3-phosphate acyltransferase converts LPA into phosphatidic acid (PA or 1,2-diacyl-sn-glycerol 3-phosphate) by esterifying an acyl-group to the sn-2 position of the glycerol backbone. PA is then transferred to the inner mitochondrial membrane to continue cardiolipin synthesis. Fourth, magnesium-dependent phosphatidate cytidylyltransferase catalyzes the conversion of PA into CDP-diacylglycerol. Fifth, CDP-diacylglycerol--glycerol-3-phosphate 3-phosphatidyltransferase synthesizes phosphatidylglycerophosphate (PGP). Sixth, phosphatidylglycerophosphatase and protein-tyrosine phosphatase dephosphorylates PGP to form phosphatidylglycerol (PG). Last, cardiolipin synthase catalyzes the synthesis of cardiolipin by transferring a phosphatidyl group from a second CDP-diacylglycerol to PG. It requires a divalent metal cation cofactor.